Model Exported from COBRA Toolbox (esig626/Metabolic_Networks): genome-scale metabolic model of Homo sapiens
File MM.xml in the GitHub repository esig626/Metabolic_Networks.

The model has 1633 reactions, 591 metabolites and 747 genes. Metabolites by compartment: cytoplasm 244, mitochondrion 142, extracellular space 140, endoplasmic reticulum 30, peroxisome 24, nucleus 8, lysosome 2, mitochondrial intermembrane space 1.

Subsystems (reactions, genes):
- Transport, extracellular: 850, 154
- Transport, mitochondrial: 155, 28
- Exchange/demand reaction: 132, 0
- Glycine, serine, alanine, and threonine metabolism: 40, 27
- Urea cycle: 39, 23
- Glycolysis/gluconeogenesis: 37, 65
- Transport, endoplasmic reticular: 31, 2
- Transport, peroxisomal: 26, 3
- Valine, leucine, and isoleucine metabolism: 25, 23
- Pentose phosphate pathway: 23, 16
- Nucleotide interconversion: 22, 22
- Tryptophan metabolism: 21, 22
- Citric acid cycle: 19, 28
- Methionine and cysteine metabolism: 16, 16
- Glutamate metabolism: 16, 16
- Arginine and proline metabolism: 15, 12
- Reactions with no subsystem: 15, 0
- Tyrosine metabolism: 13, 11
- Pyruvate metabolism: 13, 10
- Glycerophospholipid metabolism: 11, 7
- Miscellaneous: 10, 17
- ETC Rxns: 10, 101
- Lysine metabolism: 9, 8
- Transport, nuclear: 8, 0
- ROS detoxification: 7, 4
- Histidine metabolism: 7, 7
- Alanine and aspartate metabolism: 6, 7
- Glutathione metabolism: 5, 7
- Phenylalanine metabolism: 4, 5
- Purine catabolism: 4, 5
- Pyrimidine synthesis: 4, 4
- Purine synthesis: 4, 2
- Folate metabolism: 4, 5
- Pyrimidine catabolism: 3, 2
- Transport, lysosomal: 3, 0
- NAD metabolism: 3, 9
- Taurine and hypotaurine metabolism: 2, 1
- Propanoate metabolism: 2, 4
- Glyoxylate and dicarboxylate metabolism: 2, 8
- Cholesterol metabolism: 2, 3
- Beta-Alanine metabolism: 2, 1
- Tetrahydrobiopterin metabolism: 2, 2
- Vitamin B2 metabolism: 2, 1
- Aminosugar metabolism: 2, 4
- Heme synthesis: 1, 0
- Fatty acid oxidation: 1, 1
- D-alanine metabolism: 1, 2
- Fructose and mannose metabolism: 1, 1
- Nucleotide metabolism: 1, 1
- Drug metabolism: 1, 0
- Exchange and demand reactions: 1, 0

Biomass reaction biomass: 20.6508 H2O [cytoplasm] + 20.7045 ATP C10H12N5O13P3 [cytoplasm] + 0.385872 L-Glutamate [cytoplasm] + 0.352607 L-Aspartate [cytoplasm] + 0.036117 GTP C10H12N5O14P3 [cytoplasm] + 0.505626 L-Alanine [cytoplasm] + 0.279425 L-Asparagine [cytoplasm] + 0.046571 L-Cysteine [cytoplasm] + 0.325996 L-Glutamine [cytoplasm] + 0.538891 Glycine [cytoplasm] + 0.392525 L-Serine [cytoplasm] + 0.31269 L-Threonine [cytoplasm] + 0.592114 L-Lysine [cytoplasm] + 0.35926 L-Arginine [cytoplasm] + 0.153018 L-Methionine [cytoplasm] + 0.023315 Phosphatidylinositol (homo sapiens) [cytoplasm] + 0.039036 CTP C9H12N3O14P3 [cytoplasm] + 0.154463 Phosphatidylcholine (homo sapiens) [cytoplasm] + 0.055374 Phosphatidylethanolamine (homo sapiens) [cytoplasm] + 0.020401 Chsterol c [cytoplasm] + 0.002914 Phosphatidylglycerol (homo sapiens) [cytoplasm] + 0.011658 Cardiolipin (homo sapiens) [cytoplasm] + 0.009898 DGTP C10H12N5O13P3 [nucleus] + 0.009442 DCTP C9H12N3O13P3 [nucleus] + 0.013183 DATP C10H12N5O12P3 [nucleus] + 0.053446 UTP C9H11N2O15P3 [cytoplasm] + 0.013091 DTTP C10H13N2O14P3 [nucleus] + 0.275194 D-Glucose 6-phosphate [cytoplasm] + 0.126406 L-Histidine [cytoplasm] + 0.159671 L-Tyrosine [cytoplasm] + 0.286078 L-Isoleucine [cytoplasm] + 0.545544 L-Leucine [cytoplasm] + 0.013306 L-Tryptophan [cytoplasm] + 0.259466 L-Phenylalanine [cytoplasm] + 0.412484 L-Proline [cytoplasm] + 0.005829 Phosphatidylserine (homo sapiens) [cytoplasm] + 0.017486 Sphingomyelin (homo sapiens) [cytoplasm] + 0.352607 L-Valine [cytoplasm] <=> 20.6508 H+ [cytoplasm] + 20.6508 ADP C10H12N5O10P2 [cytoplasm] + 20.6508 Phosphate [cytoplasm]